One subsystem of ModelinRefCondition_dgdg184_6_9_12_15_c (bgoli/cbmpy-dev), a genome-scale metabolic model of an organism or community that the file does not name: 24 reactions.
The model file names no subsystems; reactions are grouped by the subsystem or pathway that their identifiers have in BiGG, VMH, KEGG or MetaCyc, so a group may be only a fragment of its pathway.

1. glycerol-3-phosphate acyltransferase (C16_1), EC 2.3.1.15
   cis-hexadec-9-enoyl-[acyl-carrier protein] (n-C16_1) + Glycerol 3-phosphate -> acyl carrier protein + 1-hexadec-9-enoyl-sn-glycerol 3-phosphate  (cytosol)

2. 1-hexadec-7-enoyl-sn-glycerol 3-phosphate O-acyltransferase (n-C16_1), EC 2.3.1.51
   cis-hexadec-9-enoyl-[acyl-carrier protein] (n-C16_1) + 1-hexadec-9-enoyl-sn-glycerol 3-phosphate -> acyl carrier protein + 1,2-dihexadec-9-enoyl-sn-glycerol 3-phosphate  (cytosol)

3. Phosphatidate phosphatase (n-C16_1)
   H2O + 1,2-dihexadec-9-enoyl-sn-glycerol 3-phosphate -> Phosphate + 1,2-Diacyl-sn-glycerol (dihexadec-9-enoyl, n-C16_1)  (cytosol)

4. CDP-diacylglycerol synthetase (n-C16_1), EC 2.7.7.41
   H+ + 1,2-dihexadec-9-enoyl-sn-glycerol 3-phosphate + CTP -> Diphosphate + CDP-1,2-dihexadec-9-enoylglycerol  (cytosol)

5. Phosphatidylglycerol synthase (n-C16_1), EC 2.7.8.5
   CDP-1,2-dihexadec-9-enoylglycerol + Glycerol 3-phosphate -> H+ + CMP + Phosphatidylglycerophosphate (dihexadec-9-enoyl, n-C16_1)  (cytosol)

6. phosphatidylglycerol phosphate phosphatase (n-C16_1), EC 3.1.3.27
   H2O + Phosphatidylglycerophosphate (dihexadec-9-enoyl, n-C16_1) -> Phosphate + Phosphatidylglycerol (dihexadec-9-enoyl, n-C16_1)  (cytosol)

7. glycerol-3-phosphate acyltransferase (C16_0), EC 2.3.1.15
   Palmitoyl-ACP (n-C16_0ACP) + Glycerol 3-phosphate -> acyl carrier protein + 1-hexadecanoyl-sn-glycerol 3-phosphate  (cytosol)

8. 1-hexadecanoyl-sn-glycerol 3-phosphate O-acyltransferase (n-C16_0), EC 2.3.1.51
   Palmitoyl-ACP (n-C16_0ACP) + 1-hexadecanoyl-sn-glycerol 3-phosphate -> acyl carrier protein + 1,2-dihexadecanoyl-sn-glycerol 3-phosphate  (cytosol)

9. CDP-diacylglycerol synthetase (n-C16_0), EC 2.7.7.41
   H+ + 1,2-dihexadecanoyl-sn-glycerol 3-phosphate + CTP -> Diphosphate + CDP-1,2-dihexadecanoylglycerol  (cytosol)

10. Phosphatidylglycerol synthase (n-C16_0), EC 2.7.8.5
   CDP-1,2-dihexadecanoylglycerol + Glycerol 3-phosphate -> H+ + CMP + Phosphatidylglycerophosphate (dihexadecanoyl, n-C16_0)  (cytosol)

11. phosphatidylglycerol phosphate phosphatase (n-C16_0), EC 3.1.3.27
   H2O + Phosphatidylglycerophosphate (dihexadecanoyl, n-C16_0) -> Phosphate + Phosphatidylglycerol (dihexadecanoyl, n-C16_0)  (cytosol)

12. Phosphatidate phosphatase (n-C16_0), EC 3.1.3.4
   H2O + 1,2-dihexadecanoyl-sn-glycerol 3-phosphate -> Phosphate + 1,2-Diacyl-sn-glycerol (dihexadecanoyl, n-C16_0)  (cytosol)

13. glycerol-3-phosphate acyltransferase (C18_1), EC 2.3.1.15
   cis-octadec-11-enoyl-[acyl-carrier protein] (n-C18_1) + Glycerol 3-phosphate -> acyl carrier protein + 1-octadec-11-enoyl-sn-glycerol 3-phosphate  (cytosol)

14. 1-octadec-7-enoyl-sn-glycerol 3-phosphate O-acyltransferase (n-C18_1), EC 2.3.1.51
   1-octadec-11-enoyl-sn-glycerol 3-phosphate + cis-octadec-11-enoyl-[acyl-carrier protein] (n-C18_1) -> acyl carrier protein + 1,2-dioctadec-11-enoyl-sn-glycerol 3-phosphate  (cytosol)

15. CDP-diacylglycerol synthetase (n-C18_1), EC 2.7.7.41
   H+ + 1,2-dioctadec-11-enoyl-sn-glycerol 3-phosphate + CTP -> Diphosphate + CDP-1,2-dioctadec-11-enoylglycerol  (cytosol)

16. Phosphatidylglycerol synthase (n-C18_1), EC 2.7.8.5
   CDP-1,2-dioctadec-11-enoylglycerol + Glycerol 3-phosphate -> H+ + CMP + Phosphatidylglycerophosphate (dioctadec-11-enoyl, n-C18_1)  (cytosol)

17. phosphatidylglycerol phosphate phosphatase (n-C18_1), EC 3.1.3.27
   H2O + Phosphatidylglycerophosphate (dioctadec-11-enoyl, n-C18_1) -> Phosphate + Phosphatidylglycerol (dioctadec-enoyl, n-C18_1)  (cytosol)

18. Phosphatidate phosphatase (n-C18_1)
   H2O + 1,2-dioctadec-11-enoyl-sn-glycerol 3-phosphate -> Phosphate + 1,2-Diacyl-sn-glycerol (dioctadec-11-enoyl, n-C18_1)  (cytosol)

19. glycerol-3-phosphate acyltransferase (C18_0), EC 2.3.1.15
   Octadecanoyl-ACP (n-C18_0ACP) + Glycerol 3-phosphate -> acyl carrier protein + 1-octadecanoyl-sn-glycerol 3-phosphate  (cytosol)

20. 1-octadecanoyl-sn-glycerol 3-phosphate O-acyltransferase (n-C18_0), EC 2.3.1.51
   1-octadecanoyl-sn-glycerol 3-phosphate + Octadecanoyl-ACP (n-C18_0ACP) -> acyl carrier protein + 1,2-dioctadecanoyl-sn-glycerol 3-phosphate  (cytosol)

21. Phosphatidate phosphatase (n-C18_0)
   H2O + 1,2-dioctadecanoyl-sn-glycerol 3-phosphate -> Phosphate + 1,2-Diacyl-sn-glycerol (dioctadecanoyl, n-C18_0)  (cytosol)

22. CDP-diacylglycerol synthetase (n-C18_0), EC 2.7.7.41
   H+ + 1,2-dioctadecanoyl-sn-glycerol 3-phosphate + CTP -> Diphosphate + CDP-1,2-dioctadecanoylglycerol  (cytosol)

23. Phosphatidylglycerol synthase (n-C18_0), EC 2.7.8.5
   CDP-1,2-dioctadecanoylglycerol + Glycerol 3-phosphate -> H+ + CMP + Phosphatidylglycerophosphate (dioctadecanoyl, n-C18_0)  (cytosol)

24. phosphatidylglycerol phosphate phosphatase (n-C18_0), EC 3.1.3.27
   H2O + Phosphatidylglycerophosphate (dioctadecanoyl, n-C18_0) -> Phosphate + Phosphatidylglycerol (dioctadecanoyl, n-C18_0)  (cytosol)

Subsystem: Glycerophospholipid metabolism